One subsystem of Model Exported from COBRA Toolbox (jensenlab/BacterAI), a genome-scale metabolic model of an organism or community that the file does not name: 12 reactions and 8 genes.
The model file names no subsystems; reactions are grouped by the subsystem or pathway that their identifiers have in BiGG, VMH, KEGG or MetaCyc, so a group may be only a fragment of its pathway.

reaction | equation | compartment | EC | gene rule | PMID
3-Isopropylmalate:NAD+ oxidoreductase | NAD + 3-Isopropylmalate ⇌ NADH + H+ + 2-isopropyl-3-oxosuccinate | cytosol | 1.1.1.85 | SGO_0907 | -
2-Oxo-4-methyl-3-carboxypentanoate decarboxylation | H+ + 2-isopropyl-3-oxosuccinate → CO2 + 4-Methyl-2-oxopentanoate | cytosol | - | non-enzymatic | -
3-Carboxy-3-hydroxy-4-methylpentanoate 3-methyl-2-oxobutanoate-lyase | H2O + Acetyl-CoA + 3-Methyl-2-oxobutanoate → CoA + H+ + 2-Isopropylmalate | cytosol | 2.3.3.13 | SGO_0906 | -
L-Valine:pyruvate aminotransferase | L-Alanine + 3-Methyl-2-oxobutanoate ⇌ Pyruvate + L-Valine | cytosol | 2.6.1.66 | SGO_0429 | -
2-aceto-2-hydroxybutanoate synthase | Pyruvate + H+ + 2-Oxobutyrate → CO2 + 2-Aceto-2-hydroxybutanoate | cytosol | 2.2.1.6 | SGO_0526 and SGO_0527 | -
(S)-2-Aceto-2-hydroxybutanoate:NADP+ oxidoreductase (isomerizing) | 2-Aceto-2-hydroxybutanoate ⇌ (R)-3-Hydroxy-3-methyl-2-oxopentanoate | cytosol | 1.1.1.86 | SGO_0528 | -
(R)-2,3-Dihydroxy-3-methylpentanoate:NADP+ oxidoreductase | NADPH + H+ + (R)-3-Hydroxy-3-methyl-2-oxopentanoate ⇌ NADP + 2,3-Dihydroxy-3-methylvalerate | cytosol | 1.1.1.86 | SGO_0528 | -
(R)-2,3-Dihydroxy-3-methylpentanoate hydro-lyase | 2,3-Dihydroxy-3-methylvalerate → H2O + (S)-3-Methyl-2-oxopentanoate | cytosol | 4.2.1.9 | SGO_2064 | -
(S)-2-acetolactate pyruvate-lyase (carboxylating) | 2 Pyruvate + H+ → CO2 + (S)-2-Acetolactate | cytosol | 2.2.1.6 | SGO_0526 and SGO_0527 | -
(S)-2-Acetolactate methylmutase | (S)-2-Acetolactate ⇌ 2-Oxo-3-hydroxyisovalerate | cytosol | 1.1.1.86 | SGO_0528 | -
(R)-2,3-Dihydroxy-3-methylbutanoate:NADP+ oxidoreductase | NADPH + H+ + 2-Oxo-3-hydroxyisovalerate ⇌ NADP + (R)-2,3-Dihydroxy-isovalerate | cytosol | 1.1.1.86 | SGO_0528 | -
(R)-2,3-Dihydroxy-3-methylbutanoate hydro-lyase | (R)-2,3-Dihydroxy-isovalerate → H2O + 3-Methyl-2-oxobutanoate | cytosol | 4.2.1.9 | SGO_2064 | -

Subsystem: Valine, leucine and isoleucine biosynthesis